One subsystem of AGORA2 Pseudomonas aeruginosa PGPR2, a genome-scale metabolic model of Pseudomonas aeruginosa PGPR2, version 2.01: 17 reactions and 27 genes.
Reactions are grouped by the subsystem they have in other AGORA2 strains.

- Aminoacetaldehyde + Water + Nicotinamide adenine dinucleotide <=> Glycine + 2 proton + Nicotinamide adenine dinucleotide - reduced in the cytoplasm. aldehyde dehydrogenase (aminoacetaldehyde, nad[c]) (EC 1.2.1.3), encoded by PGPR2_17975 or PGPR2_06075 or PGPR2_30420 or PGPR2_04105 or PGPR2_03345 or PGPR2_00975 or PGPR2_06555.
- Acetaldehyde + Coenzyme A + Nicotinamide adenine dinucleotide <=> Acetyl-CoA + proton + Nicotinamide adenine dinucleotide - reduced in the cytoplasm. acetaldehyde dehydrogenase (acetylating) (EC 1.2.1.10), encoded by PGPR2_17945.
- Acetyl-CoA + hydrogenphosphate <=> Acetyl phosphate + Coenzyme A in the cytoplasm. phosphotransacetylase (EC 2.3.1.8), encoded by PGPR2_23665.
- Acetate + ATP <=> Acetyl phosphate + ADP in the cytoplasm. acetate kinase (EC 2.7.2.1), encoded by PGPR2_23660.
- Acetyl phosphate + Water => Acetate + proton + hydrogenphosphate in the cytoplasm. acylphosphatase (2) (EC 3.6.1.7), encoded by PGPR2_23070.
- Carbon dioxide + Nicotinamide adenine dinucleotide - reduced + Succinyl-CoA => 2-Oxoglutarate + Coenzyme A + Nicotinamide adenine dinucleotide in the cytoplasm. 2-Oxogluterate synthase (EC 1.2.4.2, 1.8.1.4, 2.3.1.61), encoded by PGPR2_20030 or PGPR2_20020 or PGPR2_20025.
- D-Glyceraldehyde + proton + Nicotinamide adenine dinucleotide - reduced <=> Glycerol + Nicotinamide adenine dinucleotide in the cytoplasm. alcohol dehydrogenase (glycerol) (EC 1.1.1.1), encoded by PGPR2_29585 or PGPR2_17945 or PGPR2_17355 or PGPR2_31035 or PGPR2_22090 or PGPR2_16205.
- 2 Ferricytochrome c + L-lactate => 2 Ferrocytochrome C + 2 proton + Pyruvate in the cytoplasm. L-Lactate dehydrogenase, irreversible, encoded by PGPR2_27470.
- D-lactate + Nicotinamide adenine dinucleotide <=> proton + Nicotinamide adenine dinucleotide - reduced + Pyruvate in the cytoplasm. D-Lactate Dehydrogenase (EC 1.1.1.28), encoded by PGPR2_23210.
- Water + Pyruvate + Ubiquinone-8 => Acetate + Carbon dioxide + Ubiquinol-8 in the cytoplasm. pyruvate oxidase (EC 1.2.2.2), encoded by PGPR2_30345.
- L-lactate + Ubiquinone-8 => Pyruvate + Ubiquinol-8 in the cytoplasm. L-Lactate dehydrogenase (ubiquinone) (EC 1.1.2.3), encoded by PGPR2_27470.
- L-lactate + Menaquinone 8 => Menaquinol 8 + Pyruvate in the cytoplasm. L-Lactate dehydrogenase (menaquinone) (EC 1.1.2.3), encoded by PGPR2_27470.
- L-malate + Nicotinamide adenine dinucleotide phosphate => Carbon dioxide + Nicotinamide adenine dinucleotide phosphate - reduced + Pyruvate in the cytoplasm. Malic Enzyme (NADP) (EC 1.1.1.40), encoded by PGPR2_28875.
- 2 Ferricytochrome c + D-lactate => 2 Ferrocytochrome C + 2 proton + Pyruvate in the cytoplasm. D-Lactate dehydrogenase irreversible (EC 1.1.2.4, 1.1.2.5), encoded by PGPR2_23210.
- Water + (R)-S-lactoylglutathionate(1-) => Reduced glutathione + proton + D-lactate in the cytoplasm. Hydroxyacylglutathione Hydrolase (EC 3.1.2.6), encoded by PGPR2_18835.
- Reduced glutathione + methylglyoxal => (R)-S-lactoylglutathionate(1-) in the cytoplasm. Lactoylglutathione Lyase (EC 4.4.1.5), encoded by PGPR2_29185 or PGPR2_24200 or PGPR2_14160.
- D-lactate + Ubiquinone-8 => Pyruvate + Ubiquinol-8 in the cytoplasm. D-lactate dehydrogenase (EC 1.1.2.4), encoded by PGPR2_23210.

Genes: PGPR2_17975, PGPR2_06075, PGPR2_30420, PGPR2_04105, PGPR2_03345, PGPR2_00975, PGPR2_06555, PGPR2_17945, PGPR2_23660, PGPR2_23070, PGPR2_20030, PGPR2_20020, PGPR2_20025, PGPR2_29585, PGPR2_17355, PGPR2_31035, PGPR2_22090, PGPR2_16205, PGPR2_23210, PGPR2_18835, PGPR2_29185, PGPR2_24200, PGPR2_14160, PGPR2_27470, PGPR2_28875, PGPR2_30345, PGPR2_23665

Subsystem: Pyruvate metabolism